One subsystem of 2702.514 (emmamglass/bacterialvaginosis_interactions), a genome-scale metabolic model of Gardnerella vaginalis: 60 reactions and 55 genes.
The model file names no subsystems; reactions are grouped by the subsystem or pathway that their identifiers have in BiGG, VMH, KEGG or MetaCyc, so a group may be only a fragment of its pathway.
Gene identifiers with a prefix, such as htq:FRZ44_51300, appear to be sequence matches in KEGG and can belong to other species.

1. 2'-Deoxyinosine-5'-triphosphate pyrophosphohydrolase, EC 3.6.1.-, 3.6.1.19
   H2O + dITP => dIMP + PPi + 2 H+  (cytosol)
   Genes: htq:FRZ44_51300 or hadh:FRZ61_49710 or gvh:HMPREF9231_1158 or cst:CLOST_0588

2. GTP diphosphohydrolase (diphosphate-forming), EC 3.6.1.19, 3.6.1.8
   GTP + H2O => GMP + PPi + 2 H+  (cytosol)
   Genes: htq:FRZ44_51300 or hadh:FRZ61_49710 or gvh:HMPREF9231_1158 or cst:CLOST_0588

3. 5'-AMP nucleotidase, EC 3.1.3.5
   H2O + GMP <=> Guanosine + Phosphate  (cytosol)
   Genes: bih:BIP78_1623

4. Guanosine ribohydrolase, EC 3.2.2.1
   H2O + Guanosine <=> Guanine + beta-D-Ribofuranose  (cytosol)
   Genes: gvg:HMPREF0421_21146 or tta:Theth_1215 or gvh:HMPREF9231_1032

5. Diphosphate 5-Phospho-Alpha-D-Ribosyltransferase, EC 2.4.2.22, 2.4.2.7, 2.4.2.8
   Guanine + PRPP => PPi + H+ + GMP  (cytosol)
   Genes: gvg:HMPREF0421_20441 or gvh:HMPREF9231_0433 or gvg:HMPREF0421_20854 or syf:Synpcc7942_2454

6. Guanylate Kinase, EC 2.7.4.8
   ATP + H+ + GMP <=> ADP + GDP  (cytosol)
   Genes: gvg:HMPREF0421_20760

7. Inosinase, EC 3.2.2.1, 3.2.2.2
   H2O + Inosine <=> HYXN + beta-D-Ribofuranose  (cytosol)
   Genes: gvg:HMPREF0421_21146 or tta:Theth_1215 or gvh:HMPREF9231_1032

8. Hypoxanthine Phosphoribosyltransferase, EC 2.4.2.8
   HYXN + PRPP => PPi + H+ + IMP  (cytosol)
   Genes: gvg:HMPREF0421_20441

9. IMP dehydrogenase, EC 1.1.1.205
   H2O + NAD + IMP <=> NADH + H+ + XMP  (cytosol)
   Genes: gvh:HMPREF9231_0768 or gvg:HMPREF0421_20943

10. Gmp Synthetase, EC 6.3.4.1, 6.3.5.2
   ATP + NH3 + XMP => PPi + AMP + 3 H+ + GMP  (cytosol)
   Genes: gvh:HMPREF9231_0973

11. GMP synthase, EC 6.3.5.2
   H2O + ATP + L-Glutamine + XMP => PPi + AMP + L-Glutamate + 3 H+ + GMP  (cytosol)
   Genes: gvh:HMPREF9231_0973

12. Xanthosine 5'-Phosphate Phosphohydrolase, EC 3.1.3.5
   H2O + XMP => Xanthosine + Phosphate  (cytosol)
   Genes: bih:BIP78_1623

13. RXN0-363, EC 3.2.2.1, 3.2.2.8
   H2O + Xanthosine <=> D-Ribose + XAN  (cytosol)
   Genes: gvg:HMPREF0421_21146 or tta:Theth_1215 or gvh:HMPREF9231_1032

14. Xmp:Pyrophosphate Phosphoribosyltransferase, EC 2.4.2.22, 2.4.2.8
   XAN + PRPP => PPi + H+ + XMP  (cytosol)
   Genes: gvg:HMPREF0421_20441 or gvh:HMPREF9231_0433

15. 5'-AMP nucleotidase, EC 3.1.3.5, 3.1.3.99
   H2O + IMP <=> Inosine + Phosphate  (cytosol)
   Genes: bih:BIP78_1623

16. ADENYLOSUCCINATE-SYNTHASE-RXN, EC 6.3.4.4
   GTP + L-Aspartate + IMP => Phosphate + GDP + 2 H+ + Adenylosuccinate  (cytosol)
   Genes: gvg:HMPREF0421_20055

17. 6-N-(1,2-dicarboxyethyl)AMP AMP-lyase, EC 4.3.2.2
   Adenylosuccinate <=> AMP + Fumarate  (cytosol)
   Genes: gvh:HMPREF9231_0908

18. 6-N-(1,2-Dicarboxyethyl)Amp Amp-Lyase, EC 4.3.2.2
   SAICAR <=> Fumarate + AICAR  (cytosol)
   Genes: gvh:HMPREF9231_0908

19. 10-Formyltetrahydrofolate:5'-phosphoribosyl-5-amino-4-, EC 2.1.2.3
   AICAR + 10-Formyltetrahydrofolate <=> FAICAR + Tetrahydrofolate  (cytosol)
   Genes: gvh:HMPREF9231_0718

20. Phosphoribosylglycinamide Formyltransferase, EC 2.1.2.2
   10-Formyltetrahydrofolate + GAR <=> H+ + Tetrahydrofolate + N-Formyl-GAR  (cytosol)
   Genes: gvh:HMPREF9231_0696

21. Phosphoribosylformylglycinamidine Synthase, EC 6.3.5.3
   H2O + ATP + L-Glutamine + N-Formyl-GAR => ADP + Phosphate + L-Glutamate + H+ + 5'-Phosphoribosylformylglycinamidine  (cytosol)
   Genes: gvh:HMPREF9231_0694

22. Phosphoribosylformylglycinamidine Cyclo-Ligase, EC 6.3.3.1
   5'-Phosphoribosylformylglycinamidine + ATP <=> AIR + ADP + Phosphate + H+  (cytosol)
   Genes: ruk:A4V00_16220 or erm:EYR00_11420 or gvh:HMPREF9231_0692 or clt:CM240_2724

23. 5-Amino-1-(5-Phospho-D-Ribosyl)Imidazole:Carbon-Dioxide Ligase (Adp-Forming), EC 6.3.4.18
   ATP + H2CO3 + AIR => 5-phosphoribosyl-5-carboxyaminoimidazole + ADP + Phosphate + 2 H+  (cytosol)
   Genes: gvg:HMPREF0421_20882

24. IMP 1,2-hydrolase (decyclizing), EC 2.1.2.3, 3.5.4.10
   FAICAR => H2O + IMP  (cytosol)
   Genes: gvh:HMPREF9231_0718

25. N-Ribosyladenine Ribohydrolase, EC 3.2.2.1, 3.2.2.7
   H2O + Adenosine <=> Adenine + beta-D-Ribofuranose  (cytosol)
   Genes: gvg:HMPREF0421_21146 or tta:Theth_1215 or gvh:HMPREF9231_1032

26. ADENPRIBOSYLTRAN-RXN, EC 2.4.2.7, 2.4.2.8
   Adenine + PRPP => PPi + AMP + H+  (cytosol)
   Genes: gvg:HMPREF0421_20441 or gvg:HMPREF0421_20854 or syf:Synpcc7942_2454

27. Amp Phosphoribohydrolase, EC 3.2.2.4
   H2O + AMP <=> alpha-D-Ribose 5-phosphate + Adenine  (cytosol)
   Genes: prag:EKN56_03970

28. Inosine 5'-triphosphate pyrophosphohydrolase, EC 3.6.1.-, 3.6.1.19, 3.6.1.8
   ITP + H2O => IMP + PPi + 2 H+  (cytosol)
   Genes: htq:FRZ44_51300 or hadh:FRZ61_49710 or gvh:HMPREF9231_1158 or cst:CLOST_0588

29. Adenylate Cyclase, Nucleus, EC 4.6.1.1
   ATP => cAMP + PPi + H+  (cytosol)
   Genes: arp:NIES39_A07050 or ter:Tery_3412 or aba:Acid345_2395 or teh:GKE56_07695

30. Guanylate Cyclase, Nucleus, EC 4.6.1.1, 4.6.1.2
   GTP => cGMP + PPi + H+  (cytosol)
   Genes: arp:NIES39_A07050 or ter:Tery_3412 or aba:Acid345_2395 or teh:GKE56_07695

31. Phosphoribosylaminoimidazole-Succinocarboxamide Synthetase, EC 6.3.2.6
   5'-Phosphoribosyl-4-carboxy-5-aminoimidazole + ATP + L-Aspartate => SAICAR + ADP + Phosphate + 2 H+  (cytosol)
   Genes: gvh:HMPREF9231_0695

32. Sulfate Adenylyltransferase, EC 2.7.7.4
   APS + PPi => ATP + Sulfate  (cytosol)
   Genes: gak:X907_0578 or pmob:HG718_01310 or abq:ABAZ39_06030 or rpe:RPE_1761 or azt:TSH58p_03810

33. Adenylylsulfate Kinase, EC 2.7.1.25
   ATP + APS <=> 3-phosphoadenylylsulfate + ADP + H+  (cytosol)
   Genes: gak:X907_0578 or pmob:HG718_01310 or abq:ABAZ39_06030 or rpe:RPE_1761 or azt:TSH58p_03810

34. 5'-Nucleotidase, EC 3.1.3.5
   H2O + AMP => Adenosine + Phosphate  (cytosol)
   Genes: bih:BIP78_1623

35. 2'-Deoxyadenosine 5'-monophosphate phosphohydrolase, EC 3.1.3.5
   dAMP + H2O => Deoxyadenosine + Phosphate  (cytosol)
   Genes: bih:BIP78_1623

36. Gtp Diphosphokinase, EC 2.7.6.5
   ATP + GTP <=> Guanosine 5'-triphosphate,3'-diphosphate + AMP + 2 H+  (cytosol)
   Genes: gvh:HMPREF9231_0300 or gvh:HMPREF9231_0928 or gvg:HMPREF0421_21112

37. Guanosine-5'-Triphosphate,3'-Diphosphate Pyrophosphatase, EC 3.6.1.11, 3.6.1.40
   H2O + Guanosine 5'-triphosphate,3'-diphosphate => Guanosine 3',5'-bis(diphosphate) + Phosphate + H+  (cytosol)
   Genes: gvg:HMPREF0421_20721

38. Guanosine-3',5'-bis(diphosphate) 3'-pyrophosphohydrolase, EC 3.1.7.2
   H2O + Guanosine 3',5'-bis(diphosphate) => PPi + GDP  (cytosol)
   Genes: gvh:HMPREF9231_0928

39. Atp:Damp Phosphotransferase, EC 2.7.4.11, 2.7.4.3
   ATP + H+ + dAMP <=> dADP + ADP  (cytosol)
   Genes: gvg:HMPREF0421_21262

40. 2'-Deoxyadenosine 5'-diphosphate:oxidized-thioredoxin, EC 1.17.4.1
   ADP + trdrd <=> H2O + dADP + trdox  (cytosol)
   Genes: gvg:HMPREF0421_21333 or gvg:HMPREF0421_21332 or mev:Metev_0772

41. dATP:pyruvate 2-O-phosphotransferase, EC 2.7.1.40
   Phosphoenolpyruvate + H+ + dADP <=> dATP + Pyruvate  (cytosol)
   Genes: gvg:HMPREF0421_20976

42. GTP:pyruvate 2-O-phosphotransferase, EC 2.7.1.40
   GDP + Phosphoenolpyruvate + H+ <=> Pyruvate + GTP  (cytosol)
   Genes: gvg:HMPREF0421_20976

43. dATP:pyruvate O2-phosphotransferase, EC 2.7.1.40
   Phosphoenolpyruvate + H+ + dGDP <=> Pyruvate + dGTP  (cytosol)
   Genes: gvg:HMPREF0421_20976

44. 2'-Deoxyguanosine 5'-triphosphate diphosphohydrolase, EC 3.6.1.-, 3.6.1.19
   dGTP + H2O => dGMP + PPi + 2 H+  (cytosol)
   Genes: htq:FRZ44_51300 or hadh:FRZ61_49710 or gvh:HMPREF9231_1158 or cst:CLOST_0588

45. 2'-Deoxyguanosine 5'-monophosphate phosphohydrolase, EC 3.1.3.5
   H2O + dGMP => Deoxyguanosine + Phosphate  (cytosol)
   Genes: bih:BIP78_1623

46. dGTP triphosphohydrolase, EC 3.1.5.1
   H2O + dGTP <=> Triphosphate + Deoxyguanosine + H+  (cytosol)
   Genes: gvg:HMPREF0421_20910

47. Dgmp Phosphotransferase, EC 2.7.4.12, 2.7.4.8
   ATP + H+ + dGMP <=> ADP + dGDP  (cytosol)
   Genes: gvg:HMPREF0421_20760

48. 2'-Deoxyguanosine 5'-diphosphate:oxidized-thioredoxin, EC 1.17.4.1
   GDP + trdrd <=> dGDP + H2O + trdox  (cytosol)
   Genes: gvg:HMPREF0421_21333 or gvg:HMPREF0421_21332 or mev:Metev_0772

49. Adenylokinase, EC 2.7.4.3
   ATP + AMP + H+ <=> 2 ADP  (cytosol)
   Genes: gvg:HMPREF0421_21262

50. 3.6.4.9-RXN, EC 3.6.1.15, 3.6.1.3, 3.6.1.5
   H2O + ATP => ADP + Phosphate + H+  (cytosol)
   Genes: cmq:B840_02390 or cki:Calkr_2296 or cben:EG339_12470

51. APS:ATP adenylyltransferase, EC 2.7.7.53
   ATP + APS => AppppA + Sulfate + H+  (cytosol)
   Genes: cef:CE0265

52. P1,P4-Bis(5'-Adenosyl)-Tetraphosphate Adenylohydrolase, EC 3.6.1.17, 3.6.1.61
   H2O + AppppA <=> ATP + AMP + H+  (cytosol)
   Genes: pas:Pars_2202

53. ADP:ATP adenylyltransferase, EC 2.7.7.53
   ATP + ADP => Phosphate + H+ + AppppA  (cytosol)
   Genes: cef:CE0265

54. Glutamine Ribosylpyrophosphate 5-Phosphate Amidotransferase, EC 2.4.2.14
   H2O + L-Glutamine + PRPP => 5-Phosphoribosylamine + PPi + L-Glutamate + H+  (cytosol)
   Genes: gvg:HMPREF0421_20875

55. Phosphoribosylglycinamide Synthetase, EC 6.3.4.13
   ATP + Glycine + 5-Phosphoribosylamine => ADP + Phosphate + H+ + GAR  (cytosol)
   Genes: gvg:HMPREF0421_20877

56. 5-carboxyamino-1-(5-phospho-D-ribosyl)imidazole carboxymutase, EC 5.4.99.18
   5'-Phosphoribosyl-4-carboxy-5-aminoimidazole => H+ + 5-phosphoribosyl-5-carboxyaminoimidazole  (cytosol)
   Genes: gvg:HMPREF0421_20883

57. P1,P4-Bis(5'-nucleosyl)-tetraphosphate nucleotidohydrolase, EC 3.6.1.17
   XppppX + H2O => H+ + XMP + XTP  (cytosol)
   Genes: pas:Pars_2202

58. XTP pyrophosphohydrolase, EC 3.6.1.-, 3.6.1.19, 3.6.1.66
   XTP + H2O => XMP + PPi + 2 H+  (cytosol)
   Genes: htq:FRZ44_51300 or hadh:FRZ61_49710 or gvh:HMPREF9231_1158 or cst:CLOST_0588

59. Bis(5'-Nucleosyl)-Tetraphosphatase (Asymmetrical), EC 3.6.1.17
   GppppG + H2O => GTP + H+ + GMP  (cytosol)
   Genes: pas:Pars_2202

60. 1-(5'-Phosphoribosyl)-5-Amino-4-Imidazolecarboxamide:Pyrophosphate Phosphoribosyltransferase, EC 2.4.2.7
   5-Amino-4-imidazolecarboxyamide + PRPP => AICAR + PPi + H+  (cytosol)
   Genes: gvg:HMPREF0421_20854 or syf:Synpcc7942_2454

Genes: htq:FRZ44_51300, hadh:FRZ61_49710, gvh:HMPREF9231_1158, cst:CLOST_0588, gvg:HMPREF0421_20441, gvg:HMPREF0421_20854, syf:Synpcc7942_2454, gvh:HMPREF9231_0433, arp:NIES39_A07050, ter:Tery_3412, aba:Acid345_2395, teh:GKE56_07695, gvh:HMPREF9231_0695, gvh:HMPREF9231_0973, gak:X907_0578, pmob:HG718_01310, abq:ABAZ39_06030, rpe:RPE_1761, azt:TSH58p_03810, ruk:A4V00_16220, erm:EYR00_11420, gvh:HMPREF9231_0692, clt:CM240_2724, gvh:HMPREF9231_0768, gvg:HMPREF0421_20943, bih:BIP78_1623, gvh:HMPREF9231_0300, gvh:HMPREF9231_0928, gvg:HMPREF0421_21112, gvg:HMPREF0421_21262, gvg:HMPREF0421_20910, gvg:HMPREF0421_20882, cmq:B840_02390, cki:Calkr_2296, cben:EG339_12470, gvh:HMPREF9231_0696, gvg:HMPREF0421_20721, gvg:HMPREF0421_21333, gvg:HMPREF0421_21332, mev:Metev_0772, gvg:HMPREF0421_21146, tta:Theth_1215, gvh:HMPREF9231_1032, gvh:HMPREF9231_0694, gvh:HMPREF9231_0718, gvh:HMPREF9231_0908, prag:EKN56_03970, cef:CE0265, gvg:HMPREF0421_20760, gvg:HMPREF0421_20875, gvg:HMPREF0421_20055, gvg:HMPREF0421_20883, gvg:HMPREF0421_20877, pas:Pars_2202, gvg:HMPREF0421_20976

Subsystem: Purine metabolism